Methane metabolism in Zymomonas mobilis
Subsystem of Zymomonas mobilis ZM4 (cnapy-org/CNApy-projects), a genome-scale metabolic model of Zymomonas mobilis. It holds 5 reactions and 3 genes.
The model file names no subsystems; reactions are grouped by the subsystem or pathway that their identifiers have in BiGG, VMH, KEGG or MetaCyc, so a group may be only a fragment of its pathway.

reaction | equation | compartment | EC | gene rule | PMID
fructose-1,6-bisphosphatase II | H2O;Water + D-Fructose 1,6-bisphosphate -> Orthophosphate; Phosphate; Phosphoric acid; Orthophosphoric acid + D-Fructose 6-phosphate; D-Fructose 6-phosphoric acid; Neuberg ester | cytoplasm | 3.1.3.11 | Q5NQ99 [ZMO0482] | -
fructose-bisphosphate aldolase,class I | D-Fructose 1,6-bisphosphate <-> Glycerone phosphate; Dihydroxyacetone phosphate; 3-Hydroxy-2-oxopropyl phosphate + D-Glyceraldehyde 3-phosphate; (2R)-2-Hydroxy-3-(phosphonooxy)-propanal; Glyceraldehyde 3-phosphate | cytoplasm | 4.1.2.13 | Q5NR51 [ZMO0179] | -
S-(hydroxymethyl)glutathione dehydrogenase | NAD+; NAD; Nicotinamide adenine dinucleotide; DPN; Diphosphopyridine nucleotide; Nadide; beta-NAD+ + S-(Hydroxymethyl)glutathione -> NADH; DPNH; Reduced nicotinamide adenine dinucleotide + H+;Hydron + S-Formylglutathione | cytoplasm | 1.1.1.284 | Q5NLR4 [ZMO1722] | -
S-Formylglutathione hydralase | H2O;Water + S-Formylglutathione -> Glutathione; 5-L-Glutamyl-L-cysteinylglycine; N-(N-gamma-L-Glutamyl-L-cysteinyl)glycine; gamma-L-Glutamyl-L-cysteinyl-glycine; GSH; Reduced glutathione + Formate; Methanoic acid; Formic acid + H+;Hydron | cytoplasm | 3.1.2.12 | - | -
formaldehyde glutathione ligase (spontaneous) | Glutathione; 5-L-Glutamyl-L-cysteinylglycine; N-(N-gamma-L-Glutamyl-L-cysteinyl)glycine; gamma-L-Glutamyl-L-cysteinyl-glycine; GSH; Reduced glutathione + Formaldehyde; Methanal; Oxomethane; Oxomethylene; Methylene oxide; Formalin <-> S-(Hydroxymethyl)glutathione | cytoplasm | 4.4.1.22 | - | -